Cysteine and methionine metabolism in an organism or community that the file does not name
Subsystem of Fluoroquinolone-degrading microbial community (Dengtongchu/Community_gsmm), a genome-scale metabolic model of an organism or community that the file does not name. It holds 56 reactions and 53 genes.
The model file names no subsystems; reactions are grouped by the subsystem or pathway that their identifiers have in BiGG, VMH, KEGG or MetaCyc, so a group may be only a fragment of its pathway.

1. L-methionine-S-oxide reductase (METSOXR1_Nitrospira_sp__isolate_NOB03), EC 1.8.4.13, 1.8.4.14
   L-Methionine Sulfoxide + Reduced thioredoxin → H2O + L-Methionine + Oxidized thioredoxin  (cytosol)
   Genes: G_MEX5216441_1 or G_MEX5217956_1 or G_MEX5219153_1 or G_MEX5219870_1 or G_MEX5220083_1
   KEGG R02025; MetaNetX MNXR101484

2. Methionine adenosyltransferase (METAT_Nitrospira_sp__isolate_NOB03), EC 2.5.1.6
   ATP + H2O + L-Methionine → S-Adenosyl-L-methionine + Phosphate + Diphosphate  (cytosol)
   Genes: G_MEX5217335_1 or G_MEX5219018_1
   Rhea 21080, 21081; KEGG R00177; MetaNetX MNXR101407

3. Adenosylmethionine decarboxylase (ADMDC_Nitrospira_sp__isolate_NOB03), EC 4.1.1.50
   S-Adenosyl-L-methionine + H+ → S-Adenosylmethioninamine + CO2  (cytosol)
   Rhea 15981, 15982; KEGG R00178; MetaNetX MNXR95455

4. Spermidine synthase (SPMS_Nitrospira_sp__isolate_NOB03), EC 2.5.1.16
   S-Adenosylmethioninamine + Putrescine → 5-Methylthioadenosine + H+ + Spermidine  (cytosol)
   Genes: G_MEX5217777_1
   Rhea 12721, 12722; KEGG R01920; MetaNetX MNXR95860

5. 5  methylthioadenosine phosphorylase (MTAP_Nitrospira_sp__isolate_NOB03), EC 2.4.2.28
   5-Methylthioadenosine + Phosphate → 5-Methylthio-5-deoxy-D-ribose 1-phosphate + Adenine  (cytosol)
   Genes: G_MEX5216787_1
   Rhea 11852, 11853; KEGG R01402; MetaNetX MNXR101745

6. 5-methylthioribose-1-phosphate isomerase (MTRI_Nitrospira_sp__isolate_NOB03), EC 5.3.1.23
   5-Methylthio-5-deoxy-D-ribose 1-phosphate ⇌ 5-Methylthio-5-deoxy-D-ribulose 1-phosphate  (cytosol)
   Genes: G_MEX5216355_1
   Rhea 19989, 19990; KEGG R04420; MetaNetX MNXR101759

7. 5-Methylthio-5-deoxy-D-ribulose 1-phosphate dehydratase (MDRPD_Nitrospira_sp__isolate_NOB03), EC 4.2.1.109
   5-Methylthio-5-deoxy-D-ribulose 1-phosphate → 2,3-diketo-5-methylthio-1-phosphopentane + H2O  (cytosol)
   Rhea 15549, 15550; KEGG R07392; MetaNetX MNXR125830

8. 2 3 diketo 5 methylthiopentyl 1 phosphate enolase (DM1PE_Nitrospira_sp__isolate_NOB03), EC 3.1.3.77, 5.3.2.5
   2,3-diketo-5-methylthio-1-phosphopentane ⇌ 2 hydroxy 3 keto 5 methylthiopentenyl 1 phosphate + H+  (cytosol)
   Genes: G_MEX5220193_1
   Rhea 18769, 18770; KEGG R07393; MetaNetX MNXR125982

9. Homocysteine S-methyltransferase (HCYSMT_Nitrospira_sp__isolate_NOB03), EC 2.1.1.10
   S-Adenosyl-L-methionine + L-Homocysteine → S-Adenosyl-L-homocysteine + H+ + L-Methionine  (cytosol)
   Genes: G_MEX5218183_1
   Rhea 21820, 21821; KEGG R00650; MetaNetX MNXR100577

10. Adenosylhomocysteinase (AHCi_Nitrospira_sp__isolate_NOB03), EC 3.3.1.1
   S-Adenosyl-L-homocysteine + H2O ⇌ Adenosine + L-Homocysteine  (cytosol)
   Genes: G_MEX5219019_1
   Rhea 21708, 21709; KEGG R00192; MetaNetX MNXR95492

11. Methionine synthase (METS_Nitrospira_sp__isolate_NOB03), EC 2.1.1.13
   5-Methyltetrahydrofolate + L-Homocysteine → H+ + L-Methionine + 5,6,7,8-Tetrahydrofolate  (cytosol)
   Genes: G_MEX5219721_1
   Rhea 11172, 11173; KEGG R00946; MetaNetX MNXR101481

12. L methionine S oxide reductase  trdrd (METSR_S1_Nitrospira_sp__isolate_NOB03), EC 1.8.4.13, 1.8.4.14
   L Methionine S oxide + Reduced thioredoxin → H2O + L-Methionine + Oxidized thioredoxin  (cytosol)
   Genes: G_MEX5220083_1
   KEGG R02025; MetaNetX MNXR101484

13. Serine O-acetyltransferase (SERAT_Nitrospira_sp__isolate_NOB03), EC 2.3.1.30
   Acetyl-CoA + L-Serine ⇌ O-Acetyl-L-serine + CoA  (cytosol)
   Genes: G_MEX5216573_1 or G_MEX5219190_1
   Rhea 24560, 24561; KEGG R00586; MetaNetX MNXR104275

14. Cysteine synthase (CYSS_Nitrospira_sp__isolate_NOB03), EC 2.5.1.47, 2.5.1.65
   O-Acetyl-L-serine + Hydrogen sulfide → Acetate + L-Cysteine + H+  (cytosol)
   Genes: G_MEX5218937_1 or G_MEX5219746_1
   Rhea 14829, 14830; KEGG R00897; MetaNetX MNXR97007

15. Cysteine transaminase (CYSTA_Nitrospira_sp__isolate_NOB03), EC 2.6.1.1, 2.6.1.3
   2-Oxoglutarate + L-Cysteine → L-Glutamate + Mercaptopyruvate  (cytosol)
   Genes: G_MEX5218626_1
   Rhea 17441, 17442; KEGG R00895, R00896; MetaNetX MNXR96990

16. Cysteine synthase (CYSS_2_Nitrospira_sp__isolate_NOB03), EC 2.5.1.47, 2.5.1.65
   O-Acetyl-L-serine + Hydrogen sulfide → Acetate + L-Cysteine + H+  (cytosol)
   Genes: G_MEX5219746_1
   Rhea 14829, 14830; KEGG R00897; MetaNetX MNXR97007

17. O-acetyl-L-serine sulfhydrylase (SLCYSS_Nitrospira_sp__isolate_NOB03), EC 2.5.1.47
   O-Acetyl-L-serine + Thiosulfate → Acetate + S-Sulfo-L-cysteine  (cytosol)
   Genes: G_MEX5219746_1
   Rhea 30891, 30892; KEGG R03132; MetaNetX MNXR95415

18. 2 3 diketo 5 methylthiopentyl 1 phosphate enolase (DM1PE_Nitrospiraceae_bacterium_isolate_NOB01), EC 3.1.3.77, 5.3.2.5
   2,3-diketo-5-methylthio-1-phosphopentane ⇌ 2 hydroxy 3 keto 5 methylthiopentenyl 1 phosphate + H+  (cytosol)
   Genes: G_MEX5215086_1
   Rhea 18769, 18770; KEGG R07393; MetaNetX MNXR125982

19. L-methionine-S-oxide reductase (METSOXR1_Nitrospiraceae_bacterium_isolate_NOB01), EC 1.8.4.13, 1.8.4.14
   L-Methionine Sulfoxide + Reduced thioredoxin → H2O + L-Methionine + Oxidized thioredoxin  (cytosol)
   Genes: G_MEX5213425_1 or G_MEX5213948_1 or G_MEX5214549_1 or G_MEX5215091_1 or G_MEX5215935_1
   KEGG R02025; MetaNetX MNXR101484

20. Methionine adenosyltransferase (METAT_Nitrospiraceae_bacterium_isolate_NOB01), EC 2.5.1.6
   ATP + H2O + L-Methionine → S-Adenosyl-L-methionine + Phosphate + Diphosphate  (cytosol)
   Genes: G_MEX5214060_1 or G_MEX5215997_1
   Rhea 21080, 21081; KEGG R00177; MetaNetX MNXR101407

21. Adenosylmethionine decarboxylase (ADMDC_Nitrospiraceae_bacterium_isolate_NOB01), EC 4.1.1.50
   S-Adenosyl-L-methionine + H+ → S-Adenosylmethioninamine + CO2  (cytosol)
   Rhea 15981, 15982; KEGG R00178; MetaNetX MNXR95455

22. Spermidine synthase (SPMS_Nitrospiraceae_bacterium_isolate_NOB01), EC 2.5.1.16
   S-Adenosylmethioninamine + Putrescine → 5-Methylthioadenosine + H+ + Spermidine  (cytosol)
   Genes: G_MEX5213830_1
   Rhea 12721, 12722; KEGG R01920; MetaNetX MNXR95860

23. Methylthioadenosine nucleosidase (MTAN_Nitrospiraceae_bacterium_isolate_NOB01), EC 3.2.2.16, 3.2.2.9
   5-Methylthioadenosine + H2O → 5-Methylthio-D-ribose + Adenine  (cytosol)
   Genes: G_MEX5214044_1
   Rhea 13617, 13618; KEGG R01401; MetaNetX MNXR101744

24. 5-methylthioribose kinase (MTRK_Nitrospiraceae_bacterium_isolate_NOB01), EC 2.7.1.100
   5-Methylthio-D-ribose + ATP → 5-Methylthio-5-deoxy-D-ribose 1-phosphate + ADP + H+  (cytosol)
   Rhea 22312, 22313; KEGG R04143; MetaNetX MNXR101760

25. 5-methylthioribose-1-phosphate isomerase (MTRI_Nitrospiraceae_bacterium_isolate_NOB01), EC 5.3.1.23
   5-Methylthio-5-deoxy-D-ribose 1-phosphate ⇌ 5-Methylthio-5-deoxy-D-ribulose 1-phosphate  (cytosol)
   Genes: G_MEX5213615_1
   Rhea 19989, 19990; KEGG R04420; MetaNetX MNXR101759

26. 5  methylthioadenosine phosphorylase (MTAP_Nitrospiraceae_bacterium_isolate_NOB01), EC 2.4.2.28
   5-Methylthioadenosine + Phosphate → 5-Methylthio-5-deoxy-D-ribose 1-phosphate + Adenine  (cytosol)
   Genes: G_MEX5216114_1
   Rhea 11852, 11853; KEGG R01402; MetaNetX MNXR101745

27. Homocysteine S-methyltransferase (HCYSMT_Nitrospiraceae_bacterium_isolate_NOB01), EC 2.1.1.10
   S-Adenosyl-L-methionine + L-Homocysteine → S-Adenosyl-L-homocysteine + H+ + L-Methionine  (cytosol)
   Genes: G_MEX5214827_1
   Rhea 21820, 21821; KEGG R00650; MetaNetX MNXR100577

28. S-adenosylhomocysteine nucleosidase (AHCYSNS_Nitrospiraceae_bacterium_isolate_NOB01), EC 3.2.2.9
   S-Adenosyl-L-homocysteine + H2O → Adenine + S-Ribosyl-L-homocysteine  (cytosol)
   Genes: G_MEX5214044_1
   Rhea 17805, 17806; KEGG R00194; MetaNetX MNXR95625

29. Adenosylhomocysteinase (AHCi_Nitrospiraceae_bacterium_isolate_NOB01), EC 3.3.1.1
   S-Adenosyl-L-homocysteine + H2O ⇌ Adenosine + L-Homocysteine  (cytosol)
   Genes: G_MEX5215996_1
   Rhea 21708, 21709; KEGG R00192; MetaNetX MNXR95492

30. Methionine synthase (METS_Nitrospiraceae_bacterium_isolate_NOB01), EC 2.1.1.13
   5-Methyltetrahydrofolate + L-Homocysteine → H+ + L-Methionine + 5,6,7,8-Tetrahydrofolate  (cytosol)
   Genes: G_MEX5215071_1
   Rhea 11172, 11173; KEGG R00946; MetaNetX MNXR101481

31. Methionine g lyase (METGL_Nitrospiraceae_bacterium_isolate_NOB01), EC 4.4.1.11
   H2O + L-Methionine → 2-Oxobutanoate + Methanethiol + Ammonium  (cytosol)
   Genes: G_MEX5214165_1
   Rhea 23800, 23801; KEGG R00654; MetaNetX MNXR101474

32. L methionine S oxide reductase  trdrd (METSR_S1_Nitrospiraceae_bacterium_isolate_NOB01), EC 1.8.4.13, 1.8.4.14
   L Methionine S oxide + Reduced thioredoxin → H2O + L-Methionine + Oxidized thioredoxin  (cytosol)
   Genes: G_MEX5213425_1
   KEGG R02025; MetaNetX MNXR101484

33. Serine O-acetyltransferase (SERAT_Nitrospiraceae_bacterium_isolate_NOB01), EC 2.3.1.30
   Acetyl-CoA + L-Serine ⇌ O-Acetyl-L-serine + CoA  (cytosol)
   Genes: G_MEX5213675_1
   Rhea 24560, 24561; KEGG R00586; MetaNetX MNXR104275

34. Cysteine synthase (CYSS_Nitrospiraceae_bacterium_isolate_NOB01), EC 2.5.1.47, 2.5.1.65
   O-Acetyl-L-serine + Hydrogen sulfide → Acetate + L-Cysteine + H+  (cytosol)
   Genes: G_MEX5214635_1
   Rhea 14829, 14830; KEGG R00897; MetaNetX MNXR97007

35. Cysteine Desulfhydrase (CYSDS_Nitrospiraceae_bacterium_isolate_NOB01), EC 4.4.1.1, 4.4.1.28, 4.4.1.8
   L-Cysteine + H2O → Hydrogen sulfide + Ammonium + Pyruvate  (cytosol)
   Genes: G_MEX5214165_1
   Rhea 24931, 24932; KEGG R00782; MetaNetX MNXR96994

36. Cysteine synthase (CYSS_2_Nitrospiraceae_bacterium_isolate_NOB01), EC 2.5.1.47, 2.5.1.65
   O-Acetyl-L-serine + Hydrogen sulfide → Acetate + L-Cysteine + H+  (cytosol)
   Genes: G_MEX5214635_1
   Rhea 14829, 14830; KEGG R00897; MetaNetX MNXR97007

37. Cysteine transaminase (CYSTA_Nitrospiraceae_bacterium_isolate_NOB01), EC 2.6.1.1, 2.6.1.3
   2-Oxoglutarate + L-Cysteine → L-Glutamate + Mercaptopyruvate  (cytosol)
   Genes: G_MEX5213514_1
   Rhea 17441, 17442; KEGG R00895, R00896; MetaNetX MNXR96990

38. Tryptophanase  L cysteine (TRPAS1_Nitrospiraceae_bacterium_isolate_NOB01), EC 4.4.1.1, 4.4.1.28, 4.4.1.8
   L-Cysteine + H2O → Hydrogen sulfide + Ammonium + Pyruvate  (cytosol)
   Genes: G_MEX5214165_1
   Rhea 24931, 24932; KEGG R00782; MetaNetX MNXR96994

39. O-acetyl-L-serine sulfhydrylase (SLCYSS_Nitrospiraceae_bacterium_isolate_NOB01), EC 2.5.1.47
   O-Acetyl-L-serine + Thiosulfate → Acetate + S-Sulfo-L-cysteine  (cytosol)
   Genes: G_MEX5214635_1
   Rhea 30891, 30892; KEGG R03132; MetaNetX MNXR95415

40. L-methionine-S-oxide reductase (METSOXR1_Nitrospiraceae_bacterium_isolate_NOB02), EC 1.8.4.13, 1.8.4.14
   L-Methionine Sulfoxide + Reduced thioredoxin → H2O + L-Methionine + Oxidized thioredoxin  (cytosol)
   Genes: G_MEX5280910_1 or G_MEX5282148_1 or G_MEX5282584_1 or G_MEX5282793_1 or G_MEX5283093_1
   KEGG R02025; MetaNetX MNXR101484

41. Methionine adenosyltransferase (METAT_Nitrospiraceae_bacterium_isolate_NOB02), EC 2.5.1.6
   ATP + H2O + L-Methionine → S-Adenosyl-L-methionine + Phosphate + Diphosphate  (cytosol)
   Genes: G_MEX5280334_1
   Rhea 21080, 21081; KEGG R00177; MetaNetX MNXR101407

42. Adenosylmethionine decarboxylase (ADMDC_Nitrospiraceae_bacterium_isolate_NOB02), EC 4.1.1.50
   S-Adenosyl-L-methionine + H+ → S-Adenosylmethioninamine + CO2  (cytosol)
   Rhea 15981, 15982; KEGG R00178; MetaNetX MNXR95455

43. Spermidine synthase (SPMS_Nitrospiraceae_bacterium_isolate_NOB02), EC 2.5.1.16
   S-Adenosylmethioninamine + Putrescine → 5-Methylthioadenosine + H+ + Spermidine  (cytosol)
   Genes: G_MEX5279964_1
   Rhea 12721, 12722; KEGG R01920; MetaNetX MNXR95860

44. Methylthioadenosine nucleosidase (MTAN_Nitrospiraceae_bacterium_isolate_NOB02), EC 3.2.2.16, 3.2.2.9
   5-Methylthioadenosine + H2O → 5-Methylthio-D-ribose + Adenine  (cytosol)
   Genes: G_MEX5280350_1
   Rhea 13617, 13618; KEGG R01401; MetaNetX MNXR101744

45. 5-methylthioribose kinase (MTRK_Nitrospiraceae_bacterium_isolate_NOB02), EC 2.7.1.100
   5-Methylthio-D-ribose + ATP → 5-Methylthio-5-deoxy-D-ribose 1-phosphate + ADP + H+  (cytosol)
   Rhea 22312, 22313; KEGG R04143; MetaNetX MNXR101760

46. 5-methylthioribose-1-phosphate isomerase (MTRI_Nitrospiraceae_bacterium_isolate_NOB02), EC 5.3.1.23
   5-Methylthio-5-deoxy-D-ribose 1-phosphate ⇌ 5-Methylthio-5-deoxy-D-ribulose 1-phosphate  (cytosol)
   Genes: G_MEX5282923_1
   Rhea 19989, 19990; KEGG R04420; MetaNetX MNXR101759

47. 5  methylthioadenosine phosphorylase (MTAP_Nitrospiraceae_bacterium_isolate_NOB02), EC 2.4.2.28
   5-Methylthioadenosine + Phosphate → 5-Methylthio-5-deoxy-D-ribose 1-phosphate + Adenine  (cytosol)
   Genes: G_MEX5282665_1
   Rhea 11852, 11853; KEGG R01402; MetaNetX MNXR101745

48. Homocysteine S-methyltransferase (HCYSMT_Nitrospiraceae_bacterium_isolate_NOB02), EC 2.1.1.10
   S-Adenosyl-L-methionine + L-Homocysteine → S-Adenosyl-L-homocysteine + H+ + L-Methionine  (cytosol)
   Genes: G_MEX5283018_1
   Rhea 21820, 21821; KEGG R00650; MetaNetX MNXR100577

49. S-adenosylhomocysteine nucleosidase (AHCYSNS_Nitrospiraceae_bacterium_isolate_NOB02), EC 3.2.2.9
   S-Adenosyl-L-homocysteine + H2O → Adenine + S-Ribosyl-L-homocysteine  (cytosol)
   Genes: G_MEX5280350_1
   Rhea 17805, 17806; KEGG R00194; MetaNetX MNXR95625

50. Adenosylhomocysteinase (AHCi_Nitrospiraceae_bacterium_isolate_NOB02), EC 3.3.1.1
   S-Adenosyl-L-homocysteine + H2O ⇌ Adenosine + L-Homocysteine  (cytosol)
   Genes: G_MEX5280333_1
   Rhea 21708, 21709; KEGG R00192; MetaNetX MNXR95492

51. Methionine synthase (METS_Nitrospiraceae_bacterium_isolate_NOB02), EC 2.1.1.13
   5-Methyltetrahydrofolate + L-Homocysteine → H+ + L-Methionine + 5,6,7,8-Tetrahydrofolate  (cytosol)
   Genes: G_MEX5283758_1
   Rhea 11172, 11173; KEGG R00946; MetaNetX MNXR101481

52. L methionine S oxide reductase  trdrd (METSR_S1_Nitrospiraceae_bacterium_isolate_NOB02), EC 1.8.4.13, 1.8.4.14
   L Methionine S oxide + Reduced thioredoxin → H2O + L-Methionine + Oxidized thioredoxin  (cytosol)
   Genes: G_MEX5283093_1
   KEGG R02025; MetaNetX MNXR101484

53. Serine O-acetyltransferase (SERAT_Nitrospiraceae_bacterium_isolate_NOB02), EC 2.3.1.30
   Acetyl-CoA + L-Serine ⇌ O-Acetyl-L-serine + CoA  (cytosol)
   Genes: G_MEX5282200_1
   Rhea 24560, 24561; KEGG R00586; MetaNetX MNXR104275

54. Cysteine synthase (CYSS_Nitrospiraceae_bacterium_isolate_NOB02), EC 2.5.1.47, 2.5.1.65
   O-Acetyl-L-serine + Hydrogen sulfide → Acetate + L-Cysteine + H+  (cytosol)
   Genes: G_MEX5283745_1
   Rhea 14829, 14830; KEGG R00897; MetaNetX MNXR97007

55. Cysteine synthase (CYSS_2_Nitrospiraceae_bacterium_isolate_NOB02), EC 2.5.1.47, 2.5.1.65
   O-Acetyl-L-serine + Hydrogen sulfide → Acetate + L-Cysteine + H+  (cytosol)
   Genes: G_MEX5283745_1
   Rhea 14829, 14830; KEGG R00897; MetaNetX MNXR97007

56. O-acetyl-L-serine sulfhydrylase (SLCYSS_Nitrospiraceae_bacterium_isolate_NOB02), EC 2.5.1.47
   O-Acetyl-L-serine + Thiosulfate → Acetate + S-Sulfo-L-cysteine  (cytosol)
   Genes: G_MEX5283745_1
   Rhea 30891, 30892; KEGG R03132; MetaNetX MNXR95415